One subsystem of 598 (SBRG/Pseudomonas_putida_GEMs), a genome-scale metabolic model of an organism or community that the file does not name: 10 reactions and 14 genes.
The model file names no subsystems; reactions are grouped by the subsystem or pathway that their identifiers have in BiGG, VMH, KEGG or MetaCyc, so a group may be only a fragment of its pathway.

- D-Glucose 6-phosphate + Nicotinamide adenine dinucleotide phosphate -> 6-phospho-D-glucono-1,5-lactone + H+ + Nicotinamide adenine dinucleotide phosphate - reduced in the cytosol. glucose 6 phosphate dehydrogenase (EC 1.1.1.49), encoded by 12633_01043 or 12633_03644 or 12633_05465.
- 6-phospho-D-glucono-1,5-lactone + H2O -> 6-Phospho-D-gluconate + H+ in the cytosol. 6 phosphogluconolactonase (EC 3.1.1.31), encoded by 12633_01044. MetaNetX MNXR94823.
- 6-Phospho-D-gluconate -> 2-Dehydro-3-deoxy-D-gluconate 6-phosphate + H2O in the cytosol. 6 phosphogluconate dehydratase (EC 4.2.1.12), encoded by 12633_01032 or 12633_00974 or 12633_01325. MetaNetX MNXR95063.
- 2-Dehydro-3-deoxy-D-gluconate 6-phosphate -> Glyceraldehyde 3-phosphate + Pyruvate in the cytosol. 2 dehydro 3 deoxy phosphogluconate aldolase (EC 4.1.2.14), encoded by 12633_01045.
- Glyceraldehyde 3-phosphate + Sedoheptulose 7-phosphate <-> D-Erythrose 4-phosphate + D-Fructose 6-phosphate in the cytosol. transaldolase (EC 2.2.1.2), encoded by 12633_01674. MetaNetX MNXR97011.
- D-Erythrose 4-phosphate + D-Xylulose 5-phosphate <-> D-Fructose 6-phosphate + Glyceraldehyde 3-phosphate in the cytosol. transketolase (EC 2.2.1.1), encoded by PP_4965.
- Alpha-D-Ribose 5-phosphate + D-Xylulose 5-phosphate <-> Glyceraldehyde 3-phosphate + Sedoheptulose 7-phosphate in the cytosol. transketolase (EC 2.2.1.1), encoded by PP_4965. MetaNetX MNXR104868.
- 6-Phospho-D-gluconate + Nicotinamide adenine dinucleotide phosphate -> CO2 + Nicotinamide adenine dinucleotide phosphate - reduced + D-Ribulose 5-phosphate in the cytosol. phosphogluconate dehydrogenase (EC 1.1.1.44), encoded by PP_4043.
- D-Ribulose 5-phosphate <-> D-Xylulose 5-phosphate in the cytosol. ribulose 5 phosphate 3 epimerase (EC 5.1.3.1), encoded by PP_0415. MetaNetX MNXR96451.
- Alpha-D-Ribose 5-phosphate <-> D-Ribulose 5-phosphate in the cytosol. ribose 5 phosphate isomerase (EC 5.3.1.6), encoded by PP_5150 or 12633_05269. MetaNetX MNXR104084.

Genes: 12633_01045, 12633_01032, 12633_00974, 12633_01325, 12633_01043, 12633_03644, 12633_05465, PP_4043, 12633_01044, PP_0415, PP_5150, 12633_05269, 12633_01674, PP_4965

Subsystem: Pentose phosphate pathway